Cofactor and Prosthetic Group Biosynthesis in an organism or community that the file does not name (part 1 of 2)
Subsystem of iECH74115_1262 (pascalaldo/bigg_models_data), a genome-scale metabolic model of an organism or community that the file does not name. It holds 226 reactions and 178 genes.
The model file names no subsystems; reactions are grouped by the subsystem or pathway that their identifiers have in BiGG, VMH, KEGG or MetaCyc, so a group may be only a fragment of its pathway.

- apoprotein + CoA => acyl carrier protein + H+ + Adenosine 3',5'-bisphosphate in the cytosol. acyl-carrier protein synthase (EC 2.7.8.7), encoded by ECH74115_4815 or ECH74115_3799.
- chorismate + L-Glutamine => 4-amino-4-deoxychorismate + L-Glutamate in the cytosol. 4-amino-4-deoxychorismate synthase (EC 2.6.1.85), encoded by ECH74115_4670 and ECH74115_2541.
- 4-amino-4-deoxychorismate => 4-Aminobenzoate + H+ + Pyruvate in the cytosol. 4-aminobenzoate synthase (EC 4.1.3.38), encoded by ECH74115_1475.
- 4-Aminobenzoate + 6-hydroxymethyl-dihydropterin pyrophosphate => Dihydropteroate + Diphosphate in the cytosol. dihydropteroate synthase (EC 2.5.1.15), encoded by ECH74115_4499.
- ATP + Dihydropteroate + L-Glutamate => ADP + 7,8-Dihydrofolate + H+ + Phosphate in the cytosol. dihydrofolate synthase (EC 6.3.2.12, 6.3.2.17), encoded by ECH74115_3455.
- 7,8-Dihydrofolate + H+ + NADPH <=> NADP+ + 5,6,7,8-Tetrahydrofolate in the cytosol. dihydrofolate reductase (EC 1.5.1.3), encoded by ECH74115_2317 or ECH74115_0052.
- Glyceraldehyde 3-phosphate + H+ + Pyruvate => CO2 + 1-deoxy-D-xylulose 5-phosphate in the cytosol. 1-deoxy-D-xylulose 5-phosphate synthase (EC 2.2.1.7), encoded by ECH74115_0503.
- 1-deoxy-D-xylulose 5-phosphate + H+ + NADPH => 2-C-methyl-D-erythritol 4-phosphate + NADP+ in the cytosol. 1-deoxy-D-xylulose reductoisomerase (EC 1.1.1.267), encoded by ECH74115_0183.
- 2-C-methyl-D-erythritol 4-phosphate + CTP + H+ => 4-(cytidine 5'-diphospho)-2-C-methyl-D-erythritol + Diphosphate in the cytosol. 2-C-methyl-D-erythritol 4-phosphate cytidylyltransferase (EC 2.7.7.60), encoded by ECH74115_3998.
- 4-(cytidine 5'-diphospho)-2-C-methyl-D-erythritol + ATP => 2-phospho-4-(cytidine 5'-diphospho)-2-C-methyl-D-erythritol + ADP + H+ in the cytosol. 4-(cytidine 5'-diphospho)-2-C-methyl-D-erythritol kinase (EC 2.7.1.148), encoded by ECH74115_1689.
- 2-phospho-4-(cytidine 5'-diphospho)-2-C-methyl-D-erythritol => 2-C-methyl-D-erythritol 2,4-cyclodiphosphate + CMP in the cytosol. 2-C-methyl-D-erythritol 2,4-cyclodiphosphate synthase (EC 4.6.1.12), encoded by ECH74115_3997.
- 2-C-methyl-D-erythritol 2,4-cyclodiphosphate + 2 Flavodoxin reduced + H+ => 2 flavodoxin semi oxidized + 1-hydroxy-2-methyl-2-(E)-butenyl 4-diphosphate + H2O in the cytosol. 2C-methyl-D-erythritol 2,4 cyclodiphosphate dehydratase, encoded by (ECH74115_4186 and ECH74115_3740) or (ECH74115_0779 and ECH74115_3740).
- 1-hydroxy-2-methyl-2-(E)-butenyl 4-diphosphate + H+ + NADH => Dimethylallyl diphosphate + H2O + NAD+ in the cytosol. 1-hydroxy-2-methyl-2-(E)-butenyl 4-diphosphate reductase (dmpp) (EC 1.17.1.2), encoded by ECH74115_0031.
- Dimethylallyl diphosphate + Isopentenyl diphosphate => Geranyl diphosphate + Diphosphate in the cytosol. dimethylallyltranstransferase (EC 2.5.1.1), encoded by ECH74115_0504.
- Geranyl diphosphate + Isopentenyl diphosphate => Farnesyl diphosphate + Diphosphate in the cytosol. geranyltranstransferase (EC 2.5.1.10), encoded by ECH74115_0504.
- Farnesyl diphosphate + H2O + Protoheme => Heme O + Diphosphate in the cytosol. Heme O synthase (EC 2.5.1.-), encoded by ECH74115_0512.
- Farnesyl diphosphate + 5 Isopentenyl diphosphate => all-trans-Octaprenyl diphosphate + 5 Diphosphate in the cytosol. Octaprenyl pyrophosphate synthase (EC 2.5.1.90), encoded by ECH74115_4509.
- 1,4-Dihydroxy-2-naphthoate + H+ + all-trans-Octaprenyl diphosphate => 2-Demethylmenaquinol 8 + CO2 + Diphosphate in the cytosol. 1,4-dihydroxy-2-naphthoate octaprenyltransferase (EC 2.5.1.74), encoded by ECH74115_5387.
- 2-Demethylmenaquinol 8 + S-Adenosyl-L-methionine => S-Adenosyl-L-homocysteine + H+ + Menaquinol 8 in the cytosol. S-adenosylmethione:2-demthylmenaquinole methyltransferase (menaquinone 8) (EC 2.1.1.163), encoded by ECH74115_5274.
- 4-Hydroxybenzoate + all-trans-Octaprenyl diphosphate => 3-Octaprenyl-4-hydroxybenzoate + Diphosphate in the cytosol. Hydroxybenzoate octaprenyltransferase (EC 2.5.1.39), encoded by ECH74115_5521.
- 3-Octaprenyl-4-hydroxybenzoate + H+ => 2-Octaprenylphenol + CO2 in the cytosol. Octaprenyl-hydroxybenzoate decarboxylase (EC 4.1.1.98), encoded by ECH74115_5282 and ECH74115_3451.
- 2-Octaprenylphenol + 0.5 O2 => 2-Octaprenyl-6-hydroxyphenol in the cytosol. 2-Octaprenylphenol hydroxylase, encoded by ECH74115_5276.
- 2-Octaprenyl-6-hydroxyphenol + S-Adenosyl-L-methionine => 2-Octaprenyl-6-methoxyphenol + S-Adenosyl-L-homocysteine + H+ in the cytosol. 2-octaprenyl-6-hydroxyphenol methylase (EC 2.1.1.222), encoded by ECH74115_3366.
- 2-Octaprenyl-6-methoxyphenol + 0.5 O2 => 2-Octaprenyl-6-methoxy-1,4-benzoquinol in the cytosol. 2-octaprenyl-6-methoxyphenol hydroxylase, encoded by ECH74115_4200.
- 2-Octaprenyl-6-methoxy-1,4-benzoquinol + S-Adenosyl-L-methionine => 2-Octaprenyl-3-methyl-6-methoxy- 1,4-benzoquinol + S-Adenosyl-L-homocysteine + H+ in the cytosol. 2-Octaprenyl-6-methoxy-benzoquinol methylase (EC 2.1.1.201), encoded by ECH74115_5274.
- 2-Octaprenyl-3-methyl-6-methoxy- 1,4-benzoquinol + 0.5 O2 => 2-Octaprenyl-3-methyl-5-hydroxy-6-methoxy-1,4-benzoquinol in the cytosol. 2-Octaprenyl-3-methyl-6-methoxy-1,4-benzoquinol hydroxylase, encoded by ECH74115_0756.
- 2-Octaprenyl-3-methyl-5-hydroxy-6-methoxy-1,4-benzoquinol + S-Adenosyl-L-methionine => S-Adenosyl-L-homocysteine + H+ + Ubiquinol-8 in the cytosol. 3-Dimethylubiquinonol 3-methyltransferase (EC 2.1.1.64), encoded by ECH74115_3366.
- 2-Octaprenyl-3-methyl-6-methoxy- 1,4-benzoquinol + 2 ATP + 3 H2O + NAD+ => 2-Octaprenyl-3-methyl-5-hydroxy-6-methoxy-1,4-benzoquinol + 2 ADP + 3 H+ + NADH + 2 Phosphate in the cytosol. 2-Octaprenyl-3-methyl-6-methoxy-1,4-benzoquinol hydroxylase (anaerobic), no gene assigned.
- 2-Octaprenyl-6-methoxyphenol + 2 ATP + 3 H2O + NAD+ => 2-Octaprenyl-6-methoxy-1,4-benzoquinol + 2 ADP + 3 H+ + NADH + 2 Phosphate in the cytosol. 2-octaprenyl-6-methoxyphenol hydroxylase (anaerobic), no gene assigned.
- 2-Octaprenylphenol + 2 ATP + 3 H2O + NAD+ => 2-Octaprenyl-6-hydroxyphenol + 2 ADP + 3 H+ + NADH + 2 Phosphate in the cytosol. 2-Octaprenylphenol hydroxylase (anaerobic), no gene assigned.
- Farnesyl diphosphate + 8 Isopentenyl diphosphate => 8 Diphosphate + Undecaprenyl diphosphate in the cytosol. Undecaprenyl diphosphate synthase (EC 2.5.1, 2.5.1.31, 2.5.1.), encoded by ECH74115_0184.
- Isopentenyl diphosphate <=> Dimethylallyl diphosphate in the cytosol. isopentenyl-diphosphate D-isomerase (EC 5.3.3.2), encoded by ECH74115_4179.
- 1-hydroxy-2-methyl-2-(E)-butenyl 4-diphosphate + H+ + NADH => H2O + Isopentenyl diphosphate + NAD+ in the cytosol. 1-hydroxy-2-methyl-2-(E)-butenyl 4-diphosphate reductase (ipdp) (EC 1.17.1.2), encoded by ECH74115_0031.
- 2-C-methyl-D-erythritol 2,4-cyclodiphosphate + NADH => 1-hydroxy-2-methyl-2-(E)-butenyl 4-diphosphate + H2O + NAD+ in the cytosol. 2C methyl D erythritol 2 4 cyclodiphosphate dehydratase, encoded by ECH74115_3740.
- 1-deoxy-D-xylulose 5-phosphate + NAD+ + O-Phospho-4-hydroxy-L-threonine => CO2 + 2 H2O + H+ + NADH + Pyridoxine 5'-phosphate + Phosphate in the cytosol. Pyridoxine 5'-phosphate synthase, encoded by ECH74115_0058 and ECH74115_3800.
- NAD+ + Pyridoxine 5'-phosphate => H+ + NADH + Pyridoxal 5'-phosphate in the cytosol. pyridoxine 5'-phosphate oxidase (anaerboic, no gene assigned.
- D-Alanine + Pyridoxal 5'-phosphate => Pyridoxamine 5'-phosphate + Pyruvate in the cytosol. D-alanine transaminase, encoded by ECH74115_3784 or ECH74115_1031.
- H2O + Pyridoxamine 5'-phosphate => Phosphate + Pyridoxamine in the cytosol. hypothetical enyme (EC 3.1.3.74), no gene assigned.
- ATP + Pyridoxamine => ADP + H+ + Pyridoxamine 5'-phosphate in the cytosol. pyridoxamine kinase (EC 2.7.1.35), encoded by ECH74115_3649.
- H2O + O2 + Pyridoxamine 5'-phosphate => Hydrogen peroxide + Ammonium + Pyridoxal 5'-phosphate in the cytosol. pyridoxamine 5'-phosphate oxidase (EC 1.4.3.5), encoded by ECH74115_2350.
- L-Alanine + Pyridoxal 5'-phosphate => Pyridoxamine 5'-phosphate + Pyruvate in the cytosol. alanine transaminase, encoded by ECH74115_1031 or ECH74115_3784.
- H2O + Pyridoxal 5'-phosphate => Phosphate + Pyridoxal in the cytosol. Pyridoxal 5-phosphate phosphatase (EC 3.1.3.74), encoded by ECH74115_0534 or ECH74115_5267 or ECH74115_0869.
- ATP + Pyridoxal => ADP + H+ + Pyridoxal 5'-phosphate in the cytosol. pyridoxal kinase (EC 2.7.1.35), encoded by ECH74115_2348 or ECH74115_3649.
- O2 + Pyridoxine 5'-phosphate => Hydrogen peroxide + Pyridoxal 5'-phosphate in the cytosol. pyridoxine 5'-phosphate oxidase (EC 1.4.3.5), encoded by ECH74115_2350.
- H2O + Pyridoxine 5'-phosphate => Phosphate + Pyridoxine in the cytosol. Pyridoxine 5-phosphate phosphatase (EC 3.1.3.74), encoded by ECH74115_0869.
- ATP + Pyridoxine => ADP + H+ + Pyridoxine 5'-phosphate in the cytosol. pyridoxine kinase (EC 2.7.1.35), encoded by ECH74115_3649.
- ATP + dehydroglycine + 1-deoxy-D-xylulose 5-phosphate + H+ + IscS with bound sulfur + NADPH => 4-Methyl-5-(2-phosphoethyl)-thiazole + AMP + CO2 + 2 H2O + IscS sulfur acceptor protein + NADP+ + Diphosphate in the cytosol. thiazole phosphate synthesis, encoded by ECH74115_3762 and ECH74115_5460 and ECH74115_5457 and ECH74115_0507 and ECH74115_5459.
- 2-Methyl-4-amino-5-hydroxymethylpyrimidine diphosphate + 4-Methyl-5-(2-phosphoethyl)-thiazole + H+ => Diphosphate + Thiamin monophosphate in the cytosol. thiamine-phosphate diphosphorylase (EC 2.5.1.3), encoded by ECH74115_5461.
- ATP + Thiamin monophosphate => ADP + Thiamine diphosphate in the cytosol. thiamine-phosphate kinase (EC 2.7.4.16), encoded by ECH74115_0499.
- H2O + Thiamine diphosphate => H+ + Phosphate + Thiamin monophosphate in the cytosol. thiamin pyrophosphatase (EC 3.6.1, 3.6.1.-, 3.6.1.15), encoded by ECH74115_1595.
- ADP + H+ + Thiamine diphosphate => adenosine thiamine triphosphate + Phosphate in the cytosol. ThDP adenylyl transferase (EC 2.7.7), no gene assigned.
- L-Cysteine + IscS sulfur acceptor protein => L-Alanine + IscS with bound sulfur in the cytosol. ISC Cysteine desulfuration, encoded by ECH74115_3762.
- L-Alanine + Pimeloyl-[acyl-carrier protein] => 8-Amino-7-oxononanoate + acyl carrier protein + CO2 in the cytosol. 8-amino-7-oxononanoate synthase (EC 2.3.1.47), encoded by ECH74115_0924.
- 8-Amino-7-oxononanoate + S-Adenosyl-L-methionine <=> S-Adenosyl-4-methylthio-2-oxobutanoate + 7,8-Diaminononanoate in the cytosol. adenosylmethionine-8-amino-7-oxononanoate transaminase (EC 2.6.1.62), encoded by ECH74115_0922.
- ATP + CO2 + 7,8-Diaminononanoate => ADP + Dethiobiotin + 3 H+ + Phosphate in the cytosol. dethiobiotin synthase (EC 6.3.3.3), encoded by ECH74115_0926.
- [2Fe-2S] iron-sulfur cluster + S-Adenosyl-L-methionine + Dethiobiotin => [2Fe-1S] desulfurated iron-sulfur cluster + Biotin + 5'-Deoxyadenosine + H+ + L-Methionine in the cytosol. Biotin synthase, encoded by ECH74115_0923.
- [2Fe-1S] desulfurated iron-sulfur cluster + IscS with bound sulfur + IscU scaffold protein => 4 H+ + IscS sulfur acceptor protein + IscU with bound [2Fe-2S] cluster in the cytosol. ISC [2Fe-2S] regeneration, encoded by ECH74115_3762 and ECH74115_3761.
- FADH2 + 2 Fe2+ + 2 IscS with bound sulfur + IscU with bound [2Fe-2S] cluster => FAD + 6 H+ + 2 IscS sulfur acceptor protein + IscU with two bound [2Fe-2S] clusters in the cytosol. ISC [2Fe-2S] Synthesis II, encoded by ECH74115_5245 and ECH74115_3762 and ECH74115_3761.
- FADH2 + 2 H+ + IscU with two bound [2Fe-2S] clusters => FAD + IscU with bound [4Fe-4S] cluster in the cytosol. ISC [4Fe-4S] Reduction, encoded by ECH74115_3761.
- 4 H+ + IscU with bound [4Fe-4S] cluster => [4Fe-4S] iron-sulfur cluster + IscU scaffold protein in the cytosol. ISC [4Fe-4S] Transfer, encoded by ECH74115_3760 and ECH74115_3761.
- 2 [4Fe-4S] iron-sulfur cluster + Hydrogen peroxide + 2 H+ => 2 [3Fe-4S] damaged iron-sulfur cluster + 2 Fe3+ + 2 H2O in the cytosol. iron-sulfur cluster damage (peroxide, spontaneous), spontaneous (no gene).
- [3Fe-4S] damaged iron-sulfur cluster + Fe2+ => [4Fe-4S] iron-sulfur cluster in the cytosol. iron-sulfur cluster repair, encoded by ECH74115_5726.
- 2 [4Fe-4S] iron-sulfur cluster + 2 H+ + 2 Nitric oxide => 2 [3Fe-4S] damaged iron-sulfur cluster + 2 Fe3+ + H2O + Nitrous oxide in the cytosol. iron-sulfur cluster damage (nitrous oxide, spontaneous), spontaneous (no gene).
- FADH2 + 2 Fe3+ => FAD + 2 Fe2+ + 2 H+ in the cytosol. Fe(III) reduction, encoded by ECH74115_5283.
- Fe2+ + Protoporphyrin => 2 H+ + Protoheme in the cytosol. Ferrochelatase (EC 4.99.1.1), encoded by ECH74115_0568.
- FADH2 + 2 Fe2+ + 2 IscS with bound sulfur + IscU scaffold protein => FAD + 6 H+ + 2 IscS sulfur acceptor protein + IscU with bound [2Fe-2S] cluster in the cytosol. ISC [2Fe-2S] Synthesis, encoded by ECH74115_5245 and ECH74115_3762 and ECH74115_3761.
- 4 H+ + IscU with bound [2Fe-2S] cluster => [2Fe-2S] iron-sulfur cluster + IscU scaffold protein in the cytosol. ISC [2Fe-2S] Transfer, encoded by ECH74115_3760 and ECH74115_3761.
- ATP + FADH2 + 2 Fe2+ + H2O + SufBCD scaffold complex + 2 SufSE with bound sulfur => ADP + FAD + 7 H+ + Phosphate + SufBCD with bound [2Fe-2S] cluster + 2 SufSE sulfur acceptor complex in the cytosol. SUF [2Fe-2S] Synthesis, encoded by ECH74115_5245 and ECH74115_2397 and ECH74115_2396 and ECH74115_2395 and ECH74115_2393 and ECH74115_2394.
- ATP + FADH2 + 2 Fe2+ + H2O + SufBCD with bound [2Fe-2S] cluster + 2 SufSE with bound sulfur => ADP + FAD + 7 H+ + Phosphate + SufBCD with two bound [2Fe-2S] clusters + 2 SufSE sulfur acceptor complex in the cytosol. SUF [2Fe-2S] Synthesis II, encoded by ECH74115_5245 and ECH74115_2397 and ECH74115_2396 and ECH74115_2395 and ECH74115_2393 and ECH74115_2394.
- FADH2 + 2 H+ + SufBCD with two bound [2Fe-2S] clusters => FAD + SufBCD with bound [4Fe-4S] cluster in the cytosol. SUF [4Fe-4S] Reduction, encoded by ECH74115_2397 and ECH74115_2396 and ECH74115_2395.
- 4 H+ + SufBCD with bound [4Fe-4S] cluster => [4Fe-4S] iron-sulfur cluster + SufBCD scaffold complex in the cytosol. SUF [4Fe-4S] Transfer, encoded by ECH74115_2398 and ECH74115_2397 and ECH74115_2396 and ECH74115_2395.
- [4Fe-4S] iron-sulfur cluster + 2 S-Adenosyl-L-methionine + H+ + NAD+ + octanoate (protein bound) => [2Fe-2S] iron-sulfur cluster + 2 5'-Deoxyadenosine + 2 Fe2+ + lipoate (protein bound) + 2 L-Methionine + NADH in the cytosol. Lipoate synthase, encoded by ECH74115_0716.
- 5'-Deoxyadenosine + H2O => 5'-deoxyribose + Adenine in the cytosol. 5'-deoxyadenosine nuclosidase, encoded by ECH74115_0169.
- Fe2+ + sirohydrochlorin => 3 H+ + Siroheme in the cytosol. sirohydrochlorin ferrochelatase (EC 4.99.1.4), encoded by ECH74115_4679.
- [2Fe-1S] desulfurated iron-sulfur cluster + ATP + H2O + SufBCD scaffold complex + SufSE with bound sulfur => ADP + 5 H+ + Phosphate + SufBCD with bound [2Fe-2S] cluster + SufSE sulfur acceptor complex in the cytosol. SUF [2Fe-2S] regeneration, encoded by ECH74115_2397 and ECH74115_2396 and ECH74115_2395 and ECH74115_2393 and ECH74115_2394.
- 4 H+ + SufBCD with bound [2Fe-2S] cluster => [2Fe-2S] iron-sulfur cluster + SufBCD scaffold complex in the cytosol. SUF [2Fe-2S] Transfer, encoded by ECH74115_2398 and ECH74115_2397 and ECH74115_2396 and ECH74115_2395.
- L-Cysteine + SufSE sulfur acceptor complex => L-Alanine + SufSE with bound sulfur in the cytosol. SUF Cysteine desulfuration, encoded by ECH74115_2393 and ECH74115_2394.
- IscS with bound sulfur + MoaD Protein with bound AMP + NADH => AMP + IscS sulfur acceptor protein + MoaD Protein with thiocarboxylate + NAD+ in the cytosol. MoaD sulfuration (nadh, assumed), encoded by ECH74115_3762 and ECH74115_0932.
- cyclic pyranopterin monophosphate + Cu2+ + 2 MoaD Protein with thiocarboxylate => 5 H+ + 2 MoaD Protein with carboxylate + molybdopterin in the cytosol. molybdopterin synthase, encoded by ECH74115_0932 and ECH74115_0933.
- ATP + H+ + MoaD Protein with carboxylate => MoaD Protein with bound AMP + Diphosphate in the cytosol. molybdopterin synthase sulfurylase, encoded by ECH74115_0976.
- ATP + H+ + molybdopterin => adenylated molybdopterin + Diphosphate in the cytosol. molybdopterin adenylyltransferase (EC 2.7.7.75), encoded by ECH74115_0010.
- molybdenum cofactor + adenylated molybdopterin => AMP + bis-molybdenum cofactor + Cu2+ in the cytosol. bis-molybdenum cofactor synthase, encoded by ECH74115_0977.
- bis-molybdenum cofactor + GTP + H+ => bis-molybdopterin mono-guanine dinucleotide + Diphosphate in the cytosol. bis-molybdopterin guanine dinucleotide synthase (single GDP), encoded by ECH74115_5297 or (ECH74115_5297 and ECH74115_5296).
- bis-molybdopterin mono-guanine dinucleotide + GTP + H+ => bis-molybdopterin guanine dinucleotide + Diphosphate in the cytosol. bis-molybdopterin guanine dinucleotide synthase, encoded by ECH74115_5297 or (ECH74115_5297 and ECH74115_5296).
- adenylated molybdopterin + tungsten binding cofactor => AMP + tungsten bispterin cofactor + Cu2+ in the cytosol. tungsten bispterin cofactor synthase, encoded by ECH74115_0977.
- tungsten bispterin cofactor + GTP + H+ => tungsten bispterin cofactor mono-guanine dinucleotide + Diphosphate in the cytosol. tungsten bispterin guanine dinucleotide synthase (single GDP), encoded by ECH74115_5297 or (ECH74115_5297 and ECH74115_5296).
- tungsten bispterin cofactor mono-guanine dinucleotide + GTP + H+ => tungsten bispterin cofactor guanine dinucleotide + Diphosphate in the cytosol. tungsten bispterin guanine dinucleotide synthase, encoded by ECH74115_5297 or (ECH74115_5297 and ECH74115_5296).
- 2 H+ + Molybdate + adenylated molybdopterin => AMP + Cu2+ + H2O + molybdenum cofactor in the cytosol. molybdenum cofactor synthase, encoded by ECH74115_0977.
- CTP + H+ + molybdenum cofactor => molybdopterin cytosine dinucleotide + Diphosphate in the cytosol. molybdopterin cytidine dinucleotide synthase, encoded by ECH74115_4167.
- GTP + H+ + molybdenum cofactor => molybdopterin guanine dinucleotide + Diphosphate in the cytosol. molybdopterin guanine dinucleotide synthase, encoded by ECH74115_5297 or (ECH74115_5297 and ECH74115_5296).
- 2 H+ + adenylated molybdopterin + tungstate => AMP + Cu2+ + H2O + tungsten binding cofactor in the cytosol. tungsten pterin cofactor synthase, encoded by ECH74115_0977.
- ATP + L-Cysteine + 1-deoxy-D-xylulose 5-phosphate + L-Tyrosine => 4-Hydroxy-benzyl-alcohol + 4-Methyl-5-(2-phosphoethyl)-thiazole + L-Alanine + AMP + CO2 + H2O + H+ + Diphosphate in the cytosol. thiazole phosphate synthesis, encoded by ECH74115_3762 and ECH74115_5460 and (ECH74115_5457 and ECH74115_5458) and ECH74115_0507 and ECH74115_5459.
- ATP + L-Cysteine + L-Glutamate => ADP + gamma-L-Glutamyl-L-cysteine + H+ + Phosphate in the cytosol. gamma-glutamylcysteine synthetase (EC 6.3.2.2), encoded by ECH74115_3934.
- ATP + gamma-L-Glutamyl-L-cysteine + Glycine => ADP + Reduced glutathione + H+ + Phosphate in the cytosol. glutathione synthetase (EC 6.3.2.3), encoded by ECH74115_4250.
- Formaldehyde + Reduced glutathione <=> hydroxymethylglutathione in the cytosol. formaldehyde glutathione ligase (spontaneous) (EC 4.4.1.22), spontaneous (no gene).
- hydroxymethylglutathione + NAD+ <=> S-Formylglutathione + H+ + NADH in the cytosol. formaldehyde dehydrogenase (EC 1.1.1, 1.1.1.284), encoded by ECH74115_0431.
- S-Formylglutathione + H2O => Formate + Reduced glutathione + H+ in the cytosol. S-Formylglutathione hydralase (EC 3.1.2.12), encoded by ECH74115_3289 or ECH74115_0430.
- Oxidized glutathione + H+ + NADPH <=> 2 Reduced glutathione + NADP+ in the cytosol. glutathione oxidoreductase (EC 1.8.1.7), encoded by ECH74115_4847.
- ATP + L-Glutamate + tRNA (Glu) => AMP + L-Glutamyl-tRNA(Glu) + Diphosphate in the cytosol. Glutamyl-tRNA synthetase (EC 6.1.1, 6.1.1.17, 6.1.1.24), encoded by ECH74115_3632.
- L-Glutamyl-tRNA(Glu) + H+ + NADPH => L-Glutamate 1-semialdehyde + NADP+ + tRNA (Glu) in the cytosol. glutamyl-tRNA reductase (EC 1.2.1.70), encoded by ECH74115_1691.
- L-Glutamate 1-semialdehyde <=> 5-Amino-4-oxopentanoate in the cytosol. glutamate-1-semialdehyde aminotransferase (EC 5.4.3.8), encoded by ECH74115_0164.
- 2 5-Amino-4-oxopentanoate => 2 H2O + H+ + Porphobilinogen in the cytosol. porphobilinogen synthase (EC 4.2.1.24), encoded by ECH74115_0444.
- H2O + 4 Porphobilinogen => Hydroxymethylbilane + 4 Ammonium in the cytosol. hydroxymethylbilane synthase (EC 2.5.1.61, 4.3.1.8), encoded by ECH74115_5243.
- Hydroxymethylbilane => H2O + Uroporphyrinogen III in the cytosol. uroporphyrinogen-III synthase (EC 4.2.1.75), encoded by ECH74115_5242.
- 2 S-Adenosyl-L-methionine + Uroporphyrinogen III => 2 S-Adenosyl-L-homocysteine + dihydrosirohydrochlorin + H+ in the cytosol. uroporphyrinogen methyltransferase (EC 2.1.1.107), encoded by ECH74115_5241 or ECH74115_4679.
- dihydrosirohydrochlorin + NAD+ => H+ + NADH + sirohydrochlorin in the cytosol. sirohydrochlorin dehydrogenase (NAD) (EC 1.3.1.76), encoded by ECH74115_4679.
- Co2+ + dihydrosirohydrochlorin => Cobalt-precorrin-2 + 2 H+ in the cytosol. Sirohydrochlorin cobaltochelatase (EC 4.99.1.3), encoded by ECH74115_4679.